bin94.mdl (vicru93/Community-scale-metabolic-modelling-in-AD): Alternate Carbon Metabolism
Organism: an organism or community that the file does not name
6 reactions and 15 genes.
The model file names no subsystems; reactions are grouped by the subsystem or pathway that their identifiers have in BiGG, VMH, KEGG or MetaCyc, so a group may be only a fragment of its pathway.

1. Lactose galactohydrolase, EC 3.2.1.108, 3.2.1.23
   H2O + LACT ⇌ D-Glucose + Galactose  (cytosol)
   Genes: bin94.fa_assembly.RAST.CDS.1746 and bin94.fa_assembly.RAST.CDS.813_mRNA and bin94.fa_assembly.RAST.CDS.813 and bin94.fa_assembly.RAST.CDS.1746_mRNA

2. D-glucose aldose-ketose-isomerase, EC 5.3.1.5
   D-Glucose ⇌ D-Fructose  (cytosol)
   Genes: bin94.fa_assembly.RAST.CDS.269

3. D-mannose-6-phosphate aldose-ketose-isomerase, EC 5.3.1.8
   D-mannose-6-phosphate ⇌ D-fructose-6-phosphate  (cytosol)
   Genes: bin94.fa_assembly.RAST.CDS.1375_mRNA and bin94.fa_assembly.RAST.CDS.1375 and bin94.fa_assembly.RAST.CDS.1717_mRNA and bin94.fa_assembly.RAST.CDS.1717

4. Glycerone phosphate phosphohydrolase (alkaline optimum), EC 3.1.3.2, 3.1.3.1
   H2O + Glycerone-phosphate → Phosphate + Glycerone  (cytosol)
   Genes: bin94.fa_assembly.RAST.CDS.794 and bin94.fa_assembly.RAST.CDS.869 and bin94.fa_assembly.RAST.CDS.869_mRNA and bin94.fa_assembly.RAST.CDS.794_mRNA

5. Maltodextrin phosphorylase (maltohexaose)
   Phosphate + Maltohexaose ⇌ Glucose-1-phosphate + Maltopentaose  (cytosol)
   Genes: bin94.fa_assembly.RAST.CDS.1760 and bin94.fa_assembly.RAST.CDS.1760_mRNA

6. Maltodextrin phosphorylase (maltopentaose)
   Phosphate + Maltopentaose ⇌ Glucose-1-phosphate + Maltotetraose  (cytosol)
   Genes: bin94.fa_assembly.RAST.CDS.1760 and bin94.fa_assembly.RAST.CDS.1760_mRNA

Genes: bin94.fa_assembly.RAST.CDS.1746, bin94.fa_assembly.RAST.CDS.813_mRNA, bin94.fa_assembly.RAST.CDS.813, bin94.fa_assembly.RAST.CDS.1746_mRNA, bin94.fa_assembly.RAST.CDS.1760, bin94.fa_assembly.RAST.CDS.1760_mRNA, bin94.fa_assembly.RAST.CDS.269, bin94.fa_assembly.RAST.CDS.1375_mRNA, bin94.fa_assembly.RAST.CDS.1375, bin94.fa_assembly.RAST.CDS.1717_mRNA, bin94.fa_assembly.RAST.CDS.1717, bin94.fa_assembly.RAST.CDS.794, bin94.fa_assembly.RAST.CDS.869, bin94.fa_assembly.RAST.CDS.869_mRNA, bin94.fa_assembly.RAST.CDS.794_mRNA